Reactions with no subsystem in Neisseria meningitidis serogroup C / serotype 2a (strain ATCC 700532 / FAM18) (part 1 of 4)
Subsystem of Path2Models BMID000000141443, a genome-scale metabolic model of Neisseria meningitidis serogroup C / serotype 2a (strain ATCC 700532 / FAM18). It holds 571 reactions and 305 genes.

- isocitrate(3-) ⇌ citrate in the intracellular. citrate hydroxymutase (EC 4.2.1.3), encoded by NMC1492 or NMC1729. KEGG R01324.
- citrate ⇌ acetate + oxaloacetate in the intracellular. citrate oxaloacetate-lyase (forming acetate from the pro-S carboxymethyl group of citrate) (EC 4.1.3.6), encoded by NMC0930. KEGG R00362.
- H(+) + thioredoxin + trioxidosulfanidosulfate(1-) + O-acetyl-L-serine zwitterion ⇌ thioredoxin disulfide + acetate + L-cysteine zwitterion + HSO(3)(-) in the intracellular. O3-acetyl-L-serine:thiosulfate 2-amino-2-carboxyethyltransferase (reducing, L-cysteine-forming) (EC 2.5.1.47, 2.5.1.49, 4.2.99.8), encoded by NMC0715. KEGG R04859.
- 2 H(+) + acetate + L-selenocysteine zwitterion ⇌ H(+) + O-acetyl-L-serine zwitterion + hydrogen selenide in the intracellular. O3-Acetyl-L-serine acetate-lyase (adding hydrogen sulfide) (EC 2.5.1.47), encoded by MetaCyc_GJDX_702_MONOMER. KEGG R03601.
- H(+) + NADPH + glutathioselenol(1-) ⇌ NADP(+) + glutathione + hydrogen selenide in the intracellular. MNXR62703_i, no gene assigned.
- hypoglycin A + glutathione ⇌ hypoglycin B + L-cysteinylglycine in the intracellular. MNXR23659_i (EC 2.3.2.2), encoded by MetaCyc_GJDX_986_MONOMER.
- H2O + S-(2-hydroxyacyl)glutathione ⇌ glutathione + 2-hydroxy carboxylate in the intracellular. S-(2-Hydroxyacyl)glutathione hydrolase (EC 3.1.2.6), encoded by MetaCyc_GJDX_1867_MONOMER. KEGG R04090.
- H(+) + NADPH + selenodiglutathione(2-) ⇌ H(+) + NADP(+) + glutathione + glutathioselenol(1-) in the intracellular. MNXR62701_i, no gene assigned.
- 3 H(+) + selenous acid + AMP + glutathione disulfide(2-) ⇌ 2 H(+) + adenosine 5'-phosphoselenate + 2 glutathione in the intracellular. MNXR62674_i (EC 1.8.4.9), no gene assigned.
- H(+) + a cis,cis-delta11,29-3-oxo-C48:2-[acp] + NADPH ⇌ a cis,cis-delta11,29-3-hydroxy C48:2-[acp] + NADP(+) in the intracellular. MNXR64085_i (EC 1.1.1.100), encoded by MetaCyc_GJDX_301_MONOMER.
- H(+) + a cis,cis-delta19,31-3-oxo-C50:2-[acp] + NADPH ⇌ a cis,cis-delta19,31-3-hydroxyC50:2-[acp] + NADP(+) in the intracellular. MNXR64091_i (EC 1.1.1.100), encoded by MetaCyc_GJDX_301_MONOMER.
- H(+) + a 3-oxo-cis-Δ7-tetradecenoyl-[acp] + NADPH ⇌ a 3R-hydroxy cis Δ7-tetradecenoyl-[acp] + NADP(+) in the intracellular. MNXR20965_i (EC 1.1.1.100), encoded by MetaCyc_GJDX_301_MONOMER.
- a 3R-hydroxy cis Δ7-tetradecenoyl-[acp] ⇌ a trans-Δ3-cis-Δ7-tetradecenoyl-[acp] + H2O in the intracellular. MNXR20966_i (EC 4.2.1.59), no gene assigned.
- H(+) + a trans-Δ3-cis-Δ7-tetradecenoyl-[acp] + NADPH ⇌ a cis-Δ7-tetradecenoyl-[acp] + NADP(+) in the intracellular. MNXR20967_i (EC 1.3.1.10), encoded by MetaCyc_GJDX_1732_MONOMER.
- a 3-oxo-cis-Δ9-hexadecenoyl-[acp] + CO(2) + holo-[acyl-carrier protein] ⇌ a cis-Δ7-tetradecenoyl-[acp] + a malonyl-[acp] in the intracellular. MNXR37316_i (EC 2.3.1.41), encoded by MetaCyc_GJDX_219_MONOMER or MetaCyc_GJDX_306_MONOMER.
- CO(2) + a 3-oxo-myristoyl-[acp] + holo-[acyl-carrier protein] ⇌ a dodecanoyl-[acp] + a malonyl-[acp] in the intracellular. MNXR37884_i (EC 2.3.1.41), encoded by MetaCyc_GJDX_219_MONOMER or MetaCyc_GJDX_306_MONOMER or MetaCyc_GJDX_1156_MONOMER.
- a palmitoyl-[acp] + a malonyl-[acp] ⇌ a 3-oxo-stearoyl-[acp] + CO(2) + holo-[acyl-carrier protein] in the intracellular. RXN3O-1803, encoded by MetaCyc_GJDX_219_MONOMER or MetaCyc_GJDX_306_MONOMER or MetaCyc_GJDX_1156_MONOMER.
- H(+) + a 3-oxo-stearoyl-[acp] + NADPH ⇌ a (R)-3-hydroxystearoyl-[acp] + NADP(+) in the intracellular. MNXR23932_i (EC 1.1.1.100), encoded by MetaCyc_GJDX_301_MONOMER or MetaCyc_GJDX_1156_MONOMER.
- a trans-octadec-2-enoyl-[acp] + H2O ⇌ a (R)-3-hydroxystearoyl-[acp] in the intracellular. MNXR23933_i (EC 4.2.1.59), no gene assigned.
- H(+) + a 3-oxo-cis-vaccenoyl-[acp] + NADPH ⇌ a (R)-3-hydroxy-cis-vaccenoyl-[acp] + NADP(+) in the intracellular. MNXR23892_i (EC 1.1.1.100), no gene assigned.
- a (R)-3-hydroxy-cis-vaccenoyl-[acp] ⇌ a cis-vaccen-2-enoyl-[acp] + H2O in the intracellular. MNXR23893_i (EC 4.2.1.59), no gene assigned.
- H(+) + a cis-vaccen-2-enoyl-[acp] + NADPH ⇌ a cis-vaccenoyl-[acp] + NADP(+) in the intracellular. MNXR23894_i, no gene assigned.
- H(+) + cis-vaccenate + holo-[acyl-carrier protein] ⇌ a cis-vaccenoyl-[acp] + H2O in the intracellular. MNXR37890_i (EC 3.1.2.14), no gene assigned.
- H(+) + a cis,cis-delta13,25-3-oxo-C44:2-[acp] + NADPH ⇌ a cis,cis-delta13,25-3-hydroxyC44:2-[acp] + NADP(+) in the intracellular. MNXR64031_i (EC 1.1.1.100), encoded by MetaCyc_GJDX_301_MONOMER.
- H(+) + a cis-delta19-3-oxo-C38:1-[acp] + NADPH ⇌ a cis-delta19-3-hydroxyC38:1-[acp] + NADP(+) in the intracellular. MNXR64012_i (EC 1.1.1.100), no gene assigned.
- H(+) + a cis-delta21-3-oxo-C40:1-[acp] + NADPH ⇌ a cis-delta21-3-hydroxyC40:1-[acp] + NADP(+) in the intracellular. MNXR64043_i (EC 1.1.1.100), no gene assigned.
- H(+) + a cis-delta11-3-oxo-C30:1-[acp] + NADPH ⇌ a cis-delta11-3-hydroxyC30:1-[acp] + NADP(+) in the intracellular. MNXR64021_i (EC 1.1.1.100), no gene assigned.
- H(+) + a cis-delta9-3-oxo-C28:1-[acp] + NADPH ⇌ a cis-delta9-3-hydroxyC28:1-[acp] + NADP(+) in the intracellular. MNXR64035_i (EC 1.1.1.100), no gene assigned.
- H(+) + a cis,cis-delta17,29-3-oxo-C48:2-[acp] + NADPH ⇌ a cis,cis-delta17,29-3-hydroxyC48:2-[acp] + NADP(+) in the intracellular. MNXR64079_i (EC 1.1.1.100), encoded by MetaCyc_GJDX_301_MONOMER.
- H(+) + a 3-oxo-glutaryl-[acp] methyl ester + NADPH ⇌ a 3R-hydroxyglutaryl-[acp] methyl ester + NADP(+) in the intracellular. MNXR21506_i (EC 1.1.1.100), no gene assigned.
- a 3R-hydroxyglutaryl-[acp] methyl ester ⇌ an enoylglutaryl-[acp] methyl ester + H2O in the intracellular. MNXR21507_i (EC 4.2.1.59), no gene assigned.
- H(+) + an enoylglutaryl-[acp] methyl ester + NADPH ⇌ a glutaryl-[acp] methyl ester + NADP(+) in the intracellular. MNXR21508_i (EC 1.3.1.10), encoded by MetaCyc_GJDX_1732_MONOMER.
- a 3-oxo-pimelyl-[acp] methyl ester + CO(2) + holo-[acyl-carrier protein] ⇌ a glutaryl-[acp] methyl ester + a malonyl-[acp] in the intracellular. MNXR37413_i (EC 2.3.1.41), encoded by MetaCyc_GJDX_219_MONOMER or MetaCyc_GJDX_306_MONOMER.
- CO(2) + a 3-oxoacyl-[acp] + holo-[acyl-carrier protein] ⇌ a 2,3,4-saturated fatty acyl-[acp] + a malonyl-[acp] in the intracellular. MNXR36837_i (EC 2.3.1.41), encoded by MetaCyc_GJDX_219_MONOMER or MetaCyc_GJDX_306_MONOMER or MetaCyc_GJDX_1156_MONOMER.
- a 1,2-diacylglycerol-3-phosphate + holo-[acyl-carrier protein] ⇌ 1-acyl-sn-glycerol 3-phosphate + a 2,3,4-saturated fatty acyl-[acp] in the intracellular. MNXR63931_i (EC 2.3.1.51), encoded by MetaCyc_GJDX_1172_MONOMER or MetaCyc_GJDX_1912_MONOMER.
- a 1,2-diacylglycerol-3-phosphate + holo-[acyl-carrier protein] ⇌ 1-acyl-sn-glycerol 3-phosphate + acyl-[acyl-carrier protein] in the intracellular. acyl-ACP:1-acyl-sn-glycerol-3-phosphate 2-O-acyltransferase (EC 2.3.1.51), encoded by MetaCyc_GJDX_1172_MONOMER or MetaCyc_GJDX_1912_MONOMER. KEGG R09381.
- sn-glycerol 3-phosphate(2-) + acyl-[acyl-carrier protein] ⇌ 1-acyl-sn-glycerol 3-phosphate + holo-[acyl-carrier protein] in the intracellular. acyl-ACP:sn-glycerol-3-phosphate 1-O-acyltransferase (EC 2.3.1.15), encoded by MetaCyc_GJDX_309_MONOMER. KEGG R09380.
- 1-palmitoyl-sn-glycerol 3-phosphate + a palmitoyl-[acp] ⇌ dipalmitoyl phosphatidate + holo-[acyl-carrier protein] in the intracellular. MNXR38007_i (EC 2.3.1.51), encoded by MetaCyc_GJDX_1172_MONOMER or MetaCyc_GJDX_1912_MONOMER.
- holo-[acyl-carrier protein] + Kdo2-lipid A(6-) ⇌ (KDO)2-(lauroyl)-lipid IVA + a myristoyl-[acp] in the intracellular. MNXR37201_i (EC 2.3.1.-), no gene assigned.
- H(+) + NADPH + a trans tetradec-2-enoyl-[acp] ⇌ NADP(+) + a myristoyl-[acp] in the intracellular. MNXR23880_i (EC 1.3.1.39), encoded by MetaCyc_GJDX_1156_MONOMER.
- H(+) + a myristoyl-[acp] + malonyl-CoA ⇌ CoA + CO(2) + a 3-oxo-palmitoyl-[acp] in the intracellular. MNXR63797_i (EC 2.3.1.41), encoded by MetaCyc_GJDX_219_MONOMER or MetaCyc_GJDX_306_MONOMER or MetaCyc_GJDX_1156_MONOMER.
- H(+) + NADPH + a 3-oxo-palmitoyl-[acp] ⇌ an (R)-3-hydroxypalmitoyl-[acp] + NADP(+) in the intracellular. MNXR23882_i (EC 1.1.1.100), no gene assigned.
- H2O + a trans hexadecenoyl-[acp] ⇌ an (R)-3-hydroxypalmitoyl-[acp] in the intracellular. MNXR20008_i (EC 4.2.1.59), no gene assigned.
- H(+) + a 3-oxo-petroslinoyl-[acp] + NADPH ⇌ a (R)-3-hydroxypetroselinoyl-[acp] + NADP(+) in the intracellular. MNXR23888_i (EC 1.1.1.100), no gene assigned.
- a petrosel-2-enoyl-[acp] + H2O ⇌ a (R)-3-hydroxypetroselinoyl-[acp] in the intracellular. MNXR23889_i (EC 4.2.1.-), no gene assigned.
- H(+) + a cis-delta13-3-oxo-C32:1-[acp] + NADPH ⇌ a cis-delta13-3-hydroxyC32:1-[acp] + NADP(+) in the intracellular. MNXR64039_i (EC 1.1.1.100), no gene assigned.
- H(+) + a cis-delta15-3-oxo-C34:1-[acp] + NADPH ⇌ a cis-delta15-3-hydroxyC34:1-[acp] + NADP(+) in the intracellular. MNXR64051_i (EC 1.1.1.100), no gene assigned.
- H(+) + a cis,cis-delta19,37-3-oxo-C56:2-[acp] + NADPH ⇌ a cis,cis-delta19,37-3-hydroxy-C56:2-[acp] + NADP(+) in the intracellular. MNXR64059_i (EC 1.1.1.100), encoded by MetaCyc_GJDX_301_MONOMER.
- H(+) + a cis,cis-delta15,27-3-oxo-C46:2-[acp] + NADPH ⇌ a cis,cis-delta15,27-3-hydroxyC46:2-[acp] + NADP(+) in the intracellular. MNXR64065_i (EC 1.1.1.100), encoded by MetaCyc_GJDX_301_MONOMER.
- H(+) + a cis,cis-delta9,27-3-oxo-C46:2-[acp] + NADPH ⇌ a cis,cis-delta9,27-3-hydroxyC46:2-[acp] + NADP(+) in the intracellular. MNXR64073_i (EC 1.1.1.100), encoded by MetaCyc_GJDX_301_MONOMER.
- H2O + NADP(+) + 6-methoxy-2-octaprenylhydroquinone ⇌ H(+) + 2-methoxy-6-(all-trans-octaprenyl)phenol + dioxygen + NADPH in the intracellular. MNXR36761_i (EC 1.14.13.-), encoded by MetaCyc_GJDX_1745_MONOMER.
- H2O + 3-demethylubiquinol-8 + an oxidized electron acceptor ⇌ 5-methoxy-2-methyl-3-octaprenylhydroquinone + AH2 + dioxygen in the intracellular. MNXR62055_i (EC 1.14.-.-), encoded by MetaCyc_GJDX_1745_MONOMER.
- H(+) + 5-methoxy-2-methyl-3-octaprenylhydroquinone + S-adenosyl-L-homocysteine ⇌ S-adenosyl-L-methionine + 6-methoxy-2-octaprenylhydroquinone in the intracellular. MNXR36762_i (EC 2.1.1.201), encoded by MetaCyc_GJDX_684_MONOMER.
- H(+) + biotin + 2 5'-deoxyadenosine + 2 L-methionine zwitterion + an unsulfurated sulfur acceptor ⇌ dethiobiotin(1-) + 2 S-adenosyl-L-methionine + S-sulfanyl-[acceptor] in the intracellular. MNXR49040_i (EC 2.8.1.6), encoded by MetaCyc_GJDX_1045_MONOMER.
- an L-cysteine desulfurase + S-sulfanyl-[acceptor] ⇌ an [L-cysteine desulfurase]-S-sulfanyl-L-cysteine + a sulfur acceptor in the intracellular. MNXR49618_i, encoded by MetaCyc_GJDX_1251_MONOMER.
- L-cysteine zwitterion + an L-cysteine desulfurase ⇌ L-alanine zwitterion + an [L-cysteine desulfurase]-S-sulfanyl-L-cysteine in the intracellular. MNXR24160_i (EC 2.8.1.7), encoded by MetaCyc_GJDX_1251_MONOMER.
- AMP + an L-cysteine desulfurase + a thiocarboxy-adenylated-[ThiS-Protein] ⇌ an [L-cysteine desulfurase]-S-sulfanyl-L-cysteine + a carboxy-adenylated-[ThiS sulfur-carrier protein] in the intracellular. MNXR22265_i, no gene assigned.
- a ThiI sulfur-carrier protein + AMP + a thiocarboxy-adenylated-[ThiS-Protein] ⇌ a [ThiI sulfur-carrier protein]-S-sulfanylcysteine + a carboxy-adenylated-[ThiS sulfur-carrier protein] in the intracellular. MNXR24016_i, no gene assigned.
- L-cysteine zwitterion + a [ThiI sulfur-carrier protein]-L-cysteine ⇌ a [ThiI sulfur-carrier protein]-S-sulfanylcysteine + L-alanine zwitterion in the intracellular. MNXR49832_i (EC 2.8.1.7), encoded by MetaCyc_GJDX_1251_MONOMER.
- H(+) + L-cysteine zwitterion + a sulfur acceptor ⇌ L-alanine zwitterion + S-sulfanyl-[acceptor] in the intracellular. MNXR62633_i (EC 2.8.1.7), encoded by MetaCyc_GJDX_1251_MONOMER.
- H(+) + S-adenosyl-L-homocysteine + 5'-deoxyadenosine + L-methionine zwitterion + an unsulfurated sulfur acceptor + 2-methylthio-N-6-isopentyl adenosine-37 tRNA ⇌ 2 S-adenosyl-L-methionine + N-6-isopentyl adenosine-37 tRNA + S-sulfanyl-[acceptor] in the intracellular. MNXR49860_i (EC 2.8.1.-), encoded by MetaCyc_GJDX_352_MONOMER or MetaCyc_GJDX_906_MONOMER.
- H(+) + S-adenosyl-L-homocysteine + ubiquinol-10 ⇌ S-adenosyl-L-methionine + 3-demethylubiquinol-10 in the intracellular. MNXR23725_i (EC 2.1.1.64), encoded by MetaCyc_GJDX_1905_MONOMER.
- H(+) + S-adenosyl-L-homocysteine + ubiquinol-8 ⇌ S-adenosyl-L-methionine + 3-demethylubiquinol-8 in the intracellular. MNXR1632_i (EC 2.1.1.64), encoded by MetaCyc_GJDX_1905_MONOMER.
- H(+) + an ubiquinol + S-adenosyl-L-homocysteine ⇌ S-adenosyl-L-methionine + a demethylated ubiquinol in the intracellular. MNXR21696_i (EC 2.1.1.64), encoded by MetaCyc_GJDX_1905_MONOMER.
- H(+) + ubiquinol-7 + S-adenosyl-L-homocysteine ⇌ S-adenosyl-L-methionine + 3-demethylubiquinol-7 in the intracellular. MNXR23718_i (EC 2.1.1.64), no gene assigned.
- H(+) + S-adenosyl-L-homocysteine + ubiquinol-9 ⇌ S-adenosyl-L-methionine + 3-demethylubiquinol-9 in the intracellular. MNXR35271_i (EC 2.1.1.64), no gene assigned.
- H(+) + S-adenosyl-L-homocysteine + ubiquinol-6 ⇌ S-adenosyl-L-methionine + 3-demethylubiquinol-6 in the intracellular. MNXR13760_i (EC 2.1.1.64), encoded by MetaCyc_GJDX_1905_MONOMER.
- 2 5'-deoxyadenosine + 2 L-methionine zwitterion + a [lipoyl-carrier protein] N6-lipoyl-L-lysine ⇌ 2 S-adenosyl-L-methionine + a [lipoyl-carrier protein] N6-octanoyl-L-lysine + 2 hydrogen sulfide in the intracellular. MNXR63990_i (EC 2.8.1.8), encoded by MetaCyc_GJDX_1067_MONOMER.
- ATP + octanoate + lipoylprotein ⇌ diphosphate(3-) + AMP + a [lipoyl-carrier protein] N6-octanoyl-L-lysine in the intracellular. MNXR63877_i, no gene assigned.
- an octanoyl-[acp] + lipoylprotein ⇌ a [lipoyl-carrier protein] N6-octanoyl-L-lysine + holo-[acyl-carrier protein] in the intracellular. MNXR63989_i (EC 2.3.1.181), encoded by MetaCyc_GJDX_1068_MONOMER.
- a stearoyl-[acp] + CoA ⇌ stearoyl-CoA(4-) + holo-[acyl-carrier protein] in the intracellular. RXN3O-5304, encoded by MetaCyc_GJDX_1156_MONOMER.
- UDP-N-acetyl-alpha-D-glucosamine(2-) + an (3R)-3-hydroxymyristoyl-[acp] ⇌ UDP-3-O-[(3R)-3-hydroxytetradecanoyl]-N-acetyl-alpha-D-glucosamine + holo-[acyl-carrier protein] in the intracellular. MNXR38095_i (EC 2.3.1.129), encoded by MetaCyc_GJDX_170_MONOMER.
- CO(2) + an acetoacetyl-[acp] + holo-[acyl-carrier protein] ⇌ acetyl-[acyl-carrier protein] + a malonyl-[acp] in the intracellular. MNXR47463_i (EC 2.3.1.41), encoded by MetaCyc_GJDX_1156_MONOMER.
- H(+) + holo-[acyl-carrier protein] + malonyl-CoA ⇌ CoA + a malonyl-[acp] in the intracellular. MNXR62017_i (EC 2.3.1.39), encoded by MetaCyc_GJDX_304_MONOMER or MetaCyc_GJDX_1156_MONOMER.
- a 3-oxo-glutaryl-[acp] methyl ester + CoA + CO(2) ⇌ a malonyl-[acp] + malonyl-CoA methyl ester in the intracellular. MNXR62388_i (EC 2.3.1.180), no gene assigned.
- CO(2) + a 3-oxo-octanoyl-[acp] + holo-[acyl-carrier protein] ⇌ a malonyl-[acp] + a hexanoyl-[acp] in the intracellular. MNXR37881_i (EC 2.3.1.41), encoded by MetaCyc_GJDX_219_MONOMER or MetaCyc_GJDX_306_MONOMER.
- CoA + CO(2) + a 3-oxo-behenoyl-[acp] ⇌ icosanoyl-CoA(4-) + a malonyl-[acp] in the intracellular. MNXR24531_i (EC 2.3.1.41), encoded by MetaCyc_GJDX_219_MONOMER or MetaCyc_GJDX_306_MONOMER.
- CO(2) + a 3-oxo-decanoyl-[acp] + holo-[acyl-carrier protein] ⇌ an octanoyl-[acp] + a malonyl-[acp] in the intracellular. MNXR37882_i (EC 2.3.1.41), encoded by MetaCyc_GJDX_219_MONOMER or MetaCyc_GJDX_306_MONOMER.
- H(+) + NADPH + a trans oct-2-enoyl-[acp] ⇌ NADP(+) + an octanoyl-[acp] in the intracellular. MNXR23869_i (EC 1.3.1.39), no gene assigned.
- H(+) + an octanoyl-[acp] + malonyl-CoA ⇌ CoA + CO(2) + a 3-oxo-decanoyl-[acp] in the intracellular. MNXR63794_i (EC 2.3.1.41), encoded by MetaCyc_GJDX_219_MONOMER or MetaCyc_GJDX_306_MONOMER or MetaCyc_GJDX_1156_MONOMER.
- H(+) + NADPH + a 3-oxo-decanoyl-[acp] ⇌ NADP(+) + an (R)-3-hydroxydecanoyl-[acp] in the intracellular. MNXR23871_i (EC 1.1.1.100), no gene assigned.
- H2O + a trans-Δ2-decenoyl-[acp] ⇌ an (R)-3-hydroxydecanoyl-[acp] in the intracellular. MNXR20342_i (EC 4.2.1.59), encoded by MetaCyc_GJDX_1156_MONOMER.
- H(+) + a cis-delta7-3-oxo-C26:1-[acp] + NADPH ⇌ a cis-delta7-3-hydroxyC26:1-[acp] + NADP(+) in the intracellular. MNXR64052_i (EC 1.1.1.100), no gene assigned.
- H(+) + a 3-oxo-cis-Δ5-dodecenoyl-[acp] + NADPH ⇌ a 3R-hydroxy cis Δ5-dodecenoyl-[acp] + NADP(+) in the intracellular. MNXR24130_i (EC 1.1.1.100), encoded by MetaCyc_GJDX_301_MONOMER.
- a trans-Δ3-cis-Δ5-dodecenoyl-[acp] + H2O ⇌ a 3R-hydroxy cis Δ5-dodecenoyl-[acp] in the intracellular. MNXR24131_i (EC 4.2.1.59), no gene assigned.
- H(+) + a cis,cis-delta13,31-3-oxo-C50:2-[acp] + NADPH ⇌ a cis,cis-delta13,31-3-hydroxy C50:2-[acp] + NADP(+) in the intracellular. MNXR64011_i (EC 1.1.1.100), encoded by MetaCyc_GJDX_301_MONOMER.
- NADPH + a 3-oxo-behenoyl-[acp] ⇌ NADP(+) + a (R)-3-hydroxybehenoyl-[acp] in the intracellular. MNXR24442_i (EC 1.1.1.100), encoded by MetaCyc_GJDX_301_MONOMER.
- H2O + a trans-docos-2-enoyl-[acp] ⇌ a (R)-3-hydroxybehenoyl-[acp] in the intracellular. MNXR24505_i (EC 4.2.1.-), no gene assigned.
- H(+) + a cis,cis-delta9,21-3-oxo-C40:2-[acp] + NADPH ⇌ a cis,cis-delta9,21-3-hydroxyC40:2-[acp] + NADP(+) in the intracellular. MNXR64037_i (EC 1.1.1.100), encoded by MetaCyc_GJDX_301_MONOMER.
- H(+) + a cis,cis-delta17,35-3-oxo-C54:2-[acp] + NADPH ⇌ a cis,cis-delta17,35-3-hydroxyC54:2-[acp] + NADP(+) in the intracellular. MNXR64025_i (EC 1.1.1.100), encoded by MetaCyc_GJDX_301_MONOMER.
- H(+) + a cis,cis-delta5,17-3-oxo-C36:2-[acp] + NADPH ⇌ a cis,cis-delta5,17-3-hydroxyC36:2[acp] + NADP(+) in the intracellular. MNXR64058_i (EC 1.1.1.100), encoded by MetaCyc_GJDX_301_MONOMER.
- H(+) + a cis,cis-delta11,23-3-oxo-C42:2-[acp] + NADPH ⇌ a cis,cis-delta11,23-3-hydroxyC42:2-[acp] + NADP(+) in the intracellular. MNXR64075_i (EC 1.1.1.100), encoded by MetaCyc_GJDX_301_MONOMER.
- H(+) + oxalatosuccinate(3-) + NADPH ⇌ D-threo-isocitrate(3-) + NADP(+) in the intracellular. MNXR5632_i (EC 1.1.1.-, 1.1.1.42), encoded by MetaCyc_GJDX_879_MONOMER.
- D-threo-isocitrate(3-) + NADP(+) ⇌ CO(2) + 2-oxoglutarate + NADPH in the intracellular. MNXR3069_i (EC 1.1.1.42), encoded by MetaCyc_GJDX_879_MONOMER.
- CoA + 2-oxoglutarate + NAD(+) ⇌ NADH(2-) + CO(2) + succinyl-CoA(5-) in the intracellular. 2-Oxoglutarate dehydrogenase complex (EC 1.2.1.52, 1.2.4.2, 1.8.1.4, 2.3.1.61), encoded by NMC0924 or NMC0931 or NMC0932 or NMC0933 or NMC1280. KEGG R08549.
- CoA + pyruvate + NAD(+) ⇌ NADH(2-) + CO(2) + acetyl-CoA(4-) in the intracellular. pyruvate:NAD+ 2-oxidoreductase (CoA-acetylating) (EC 1.2.1.-, 1.2.1.51, 1.2.4.1, 1.8.1.4, 2.3.1.12), encoded by NMC0924 or NMC0933 or NMC1278 or NMC1279 or NMC1280 or MetaCyc_GJDX_1215_MONOMER. KEGG R00209.
- acetyl-CoA(4-) + Carboxybiotin-carboxyl-carrier protein ⇌ malonyl-CoA(5-) + Holo-[carboxylase] in the intracellular. Acetyl-CoA:carbon-dioxide ligase (ADP-forming) (EC 6.4.1.2), encoded by NMC0357 or NMC0358 or NMC0629 or NMC1078. KEGG R04386.
- ATP + bicarbonate + Holo-[carboxylase] ⇌ Carboxybiotin-carboxyl-carrier protein + ADP + phosphate in the intracellular. biotin-carboxyl-carrier-protein:carbon-dioxide ligase (ADP-forming) (EC 6.3.4.14), encoded by NMC0357 or NMC0358 or NMC0629 or NMC1078. KEGG R04385.
- H(+) + ADP + phosphate + malonyl-CoA ⇌ acetyl-CoA(4-) + ATP + bicarbonate in the intracellular. MNXR61852_i (EC 6.4.1.2), encoded by MetaCyc_GJDX_357_MONOMER or MetaCyc_GJDX_615_MONOMER or MetaCyc_GJDX_1038_MONOMER.
- oxaloacetate + phosphate ⇌ bicarbonate + phosphoenolpyruvate in the intracellular. MNXR6776_i (EC 4.1.1.31), encoded by MetaCyc_GJDX_1939_MONOMER.
- 2 H(+) + carbamoyl phosphate(2-) + 2 ADP + phosphate ⇌ NH4(+) + 2 ATP + bicarbonate in the intracellular. R07641 (EC 6.3.4.16, 6.3.5.5), encoded by MetaCyc_GJDX_361_MONOMER or MetaCyc_GJDX_368_MONOMER. KEGG R07641.
- H(+) + a carboxylated-biotinylated [BCCP dimer] + ADP + phosphate ⇌ ATP + bicarbonate + a biotinylated [BCCP dimer] in the intracellular. MNXR20175_i (EC 6.3.4.14), encoded by MetaCyc_GJDX_356_MONOMER.
- a biotinylated [BCCP dimer] + malonyl-CoA ⇌ a carboxylated-biotinylated [BCCP dimer] + acetyl-CoA(4-) in the intracellular. MNXR63875_i (EC 6.4.1.2), encoded by MetaCyc_GJDX_357_MONOMER or MetaCyc_GJDX_615_MONOMER or MetaCyc_GJDX_1038_MONOMER.
- H(+) + CoA + dTDP-4-acetamido-4,6-dideoxy-D-galactose ⇌ dTDP-4-amino-4,6-dideoxy-D-galactose + acetyl-CoA(4-) in the intracellular. TDPFUCACTRANS-RXN.c (EC 2.3.1.-, 2.3.1.210), no gene assigned. KEGG R10142.
- dTDP-4-amino-4,6-dideoxy-D-galactose + 2-oxoglutarate ⇌ dTDP-4-dehydro-6-deoxy-alpha-D-glucose + L-glutamate in the intracellular. dTDP-4-amino-4,6-dideoxy-D-galactose:2-oxoglutarate aminotransferase (EC 2.6.1.-, 2.6.1.59), encoded by MetaCyc_GJDX_395_MONOMER. KEGG R04438.
- ATP + an N10-formyl-tetrahydrofolate + L-glutamate ⇌ ADP + an N10-formyl-tetrahydrofolate + phosphate in the intracellular. MNXR37110_i (EC 6.3.2.17), no gene assigned.
- ADP + an N10-formyl-tetrahydrofolate + phosphate ⇌ a tetrahydrofolate-glutamate + ATP + formate in the intracellular. MNXR22734_i (EC 6.3.4.3), encoded by MetaCyc_GJDX_377_MONOMER.
- H2O + formyl-L-methionyl peptide ⇌ H(+) + formate + methionyl peptide in the intracellular. Formyl-L-methionyl peptide amidohydrolase (EC 3.5.1.88), encoded by MetaCyc_GJDX_100_MONOMER. KEGG R05635.
- H(+) + N(2)-formyl-N(1)-(5-phospho-D-ribosyl)glycinamide(2-) + ADP + phosphate ⇌ ATP + formate + N(1)-(5-phospho-D-ribosyl)glycinamide(1-) in the intracellular. glycinamide ribonucleotide transformylase (EC 2.1.2.-), encoded by MetaCyc_GJDX_979_MONOMER. KEGG R06974.
- H(+) + formate ⇌ CO(2) + H2 in the intracellular. R09094, no gene assigned. KEGG R09094.
- 2 H(+) + 2-oxoglutarate + Enzyme N6-(lipoyl)lysine ⇌ CO(2) + [Dihydrolipoyllysine-residue succinyltransferase] S-succinyldihydrolipoyllysine in the intracellular. 2-oxoglutarate:[dihydrolipoyllysine-residue succinyltransferase]-lipoyllysine 2-oxidoreductase (decarboxylating, acceptor-succinylating) (EC 1.2.4.2), encoded by NMC0924 or NMC0931 or NMC0932 or NMC0933 or NMC1280. KEGG R01700.
- NAD(+) + (2R,3S)-3-isopropylmalate(2-) ⇌ NADH(2-) + CO(2) + 4-methyl-2-oxopentanoate in the intracellular. RXN-13158.c (EC 1.1.1.85), encoded by NMC1182 or MetaCyc_GJDX_1134_MONOMER. KEGG R10052.
- 2 H(+) + 2-Methyl-4-amino-5-hydroxymethylpyrimidine diphosphate + 2-(2-carboxy-4-methylthiazol-5-yl)ethyl phosphate ⇌ diphosphate(3-) + CO(2) + thiamine(1+) monophosphate(2-) in the intracellular. MNXR62640_i (EC 2.5.1.3), encoded by MetaCyc_GJDX_1947_MONOMER.
- 2 H(+) + 2-Methyl-4-amino-5-hydroxymethylpyrimidine diphosphate + (R,Z)- 2-(2-carboxy-4-methylthiazol-5(2H)-ylidene)ethyl phosphate ⇌ diphosphate(3-) + CO(2) + thiamine(1+) monophosphate(2-) in the intracellular. MNXR62641_i (EC 2.5.1.3), encoded by MetaCyc_GJDX_1947_MONOMER.
- 2 H(+) + a [2-oxoglutarate dehydrogenase E2 protein] N6-lipoyl-L-lysine + 2-oxoglutarate ⇌ a [2-oxoglutarate dehydrogenase E2 protein] N6-S-succinyldihydrolipoyl-L-lysine + CO(2) in the intracellular. MNXR19607_i (EC 1.2.4.2), encoded by MetaCyc_GJDX_911_MONOMER.
- H(+) + a [2-oxoglutarate dehydrogenase E2 protein] N6-dihydrolipoyl-L-lysine + succinyl-CoA ⇌ CoA + a [2-oxoglutarate dehydrogenase E2 protein] N6-S-succinyldihydrolipoyl-L-lysine in the intracellular. MNXR63852_i (EC 2.3.1.61), encoded by MetaCyc_GJDX_912_MONOMER.
- 2-Hydroxymuconate semialdehyde + CO(2) ⇌ H(+) + H(+) + 2-hydroxy-5-carboxymuconate-6-semialdehyde in the intracellular. MNXR62231_i, no gene assigned.
- H(+) + 2-hydroxy-5-carboxymuconate-6-semialdehyde ⇌ 3,4-dihydroxybenzoate + dioxygen in the intracellular. MNXR21085_i, no gene assigned.
- 2 H2O + 4 ferricytochrome c ⇌ 4 a reduced c-type cytochrome + dioxygen in the intracellular. MNXR61914_i (EC 1.9.3.1), encoded by MetaCyc_GJDX_1554_MONOMER or MetaCyc_GJDX_1555_MONOMER.
- 2 a reduced c-type cytochrome + L-glutamine residue ⇌ an ubiquinol + 2 ferricytochrome c in the intracellular. MNXR61449_i (EC 1.10.2.2), encoded by MetaCyc_GJDX_1931_MONOMER or MetaCyc_GJDX_1930_MONOMER.
- beta-D-glucose + L-glutamine residue ⇌ an ubiquinol + D-glucono-1,5-lactone in the intracellular. MNXR61961_i (EC 1.1.5.2), no gene assigned.
- succinate(2-) + L-glutamine residue ⇌ an ubiquinol + fumarate(2-) in the intracellular. MNXR64189_i (EC 1.3.5.1), encoded by MetaCyc_GJDX_905_MONOMER.
- 5 H(+) + NADH(2-) + L-glutamine residue ⇌ 4 H(+) + an ubiquinol + NAD(+) in the intracellular. MNXR62045_i (EC 1.6.5.3), encoded by MetaCyc_GJDX_239_MONOMER or MetaCyc_GJDX_240_MONOMER or MetaCyc_GJDX_241_MONOMER or MetaCyc_GJDX_242_MONOMER or MetaCyc_GJDX_243_MONOMER or MetaCyc_GJDX_244_MONOMER or MetaCyc_GJDX_246_MONOMER or MetaCyc_GJDX_247_MONOMER or MetaCyc_GJDX_248_MONOMER or MetaCyc_GJDX_249_MONOMER or MetaCyc_GJDX_250_MONOMER or MetaCyc_GJDX_253_MONOMER or MetaCyc_GJDX_254_MONOMER or MetaCyc_GJDX_255_MONOMER or MetaCyc_GJDX_494_MONOMER or MetaCyc_GJDX_498_MONOMER or MetaCyc_GJDX_499_MONOMER.
- a reduced electron-transfer flavoprotein + L-glutamine residue ⇌ an ubiquinol + an oxidized electron-transfer flavoprotein in the intracellular. MNXR61470_i (EC 1.5.5.1), encoded by MetaCyc_GJDX_511_MONOMER.
- (S)-dihydroorotate + L-glutamine residue ⇌ an ubiquinol + orotate in the intracellular. MNXR63948_i (EC 1.3.5.2, 1.3.99.11), encoded by MetaCyc_GJDX_221_MONOMER.
- an oxidized electron-transfer flavoprotein + decanoyl-CoA ⇌ a reduced electron-transfer flavoprotein + trans-dec-2-enoyl-CoA in the intracellular. MNXR63112_i (EC 1.3.8.7), encoded by MetaCyc_GJDX_955_MONOMER.
- an oxidized electron-transfer flavoprotein + a medium-chain 2,3,4-saturated fatty acyl CoA ⇌ a reduced electron-transfer flavoprotein + a medium-chain trans-2,3-dehydroacyl-CoA in the intracellular. MNXR62459_i (EC 1.3.8.7), encoded by MetaCyc_GJDX_955_MONOMER.
- an oxidized electron-transfer flavoprotein + a 2,3,4-saturated fatty acyl CoA ⇌ a reduced electron-transfer flavoprotein + a trans-2-enoyl-CoA in the intracellular. MNXR61857_i (EC 1.3.8.-), encoded by MetaCyc_GJDX_955_MONOMER.
- H2O + a trans-2-enoyl-CoA ⇌ a (3S)-3-hydroxyacyl-CoA in the intracellular. MNXR20333_i (EC 4.2.1.17, 4.2.1.74), no gene assigned.
- H(+) + NADH(2-) + 3-oxo-fatty acyl-CoA(4-) ⇌ a (3S)-3-hydroxyacyl-CoA + NAD(+) in the intracellular. MNXR61444_i (EC 1.1.1.211, 1.1.1.35), no gene assigned.
- a (3R)-3-hydroxyacyl-CoA ⇌ a (3S)-3-hydroxyacyl-CoA in the intracellular. MNXR20609_i (EC 5.1.2.3), no gene assigned.
- 3 H(+) + 2 NADH(2-) + L-histidine zwitterion ⇌ L-histidinol(1+) + H2O + 2 NAD(+) in the intracellular. L-Histidinol:NAD+ oxidoreductase (EC 1.1.1.23), encoded by NMC1501 or MetaCyc_GJDX_1415_MONOMER. KEGG R01158.
- H2O + 2 NAD(+) + UDP-N-acetyl-alpha-D-mannosamine ⇌ 3 H(+) + 2 NADH(2-) + UDP-N-acetyl-beta-D-mannosaminouronate in the intracellular. MNXR64215_i (EC 1.1.1.-), no gene assigned.
- H(+) + UDP + beta-D-ManNAcA-(1->4)-alpha-D-GlcNAc-1-diphospho-ditrans,octacis-undecaprenol ⇌ N-acetyl-D-glucosaminyldiphospho-ditrans,octacis-undecaprenol + UDP-N-acetyl-beta-D-mannosaminouronate in the intracellular. MNXR56888_i (EC 2.4.1.180), no gene assigned.
- UDP-N-acetyl-alpha-D-glucosamine(2-) + ditrans,octacis-undecaprenyl phosphate ⇌ N-acetyl-D-glucosaminyldiphospho-ditrans,octacis-undecaprenol + UMP(2-) in the intracellular. UDP-N-acetyl-D-glucosamine:undecaprenyl-phosphate N-acetyl-D-glucosamine phosphotransferase (EC 2.7.8.33), no gene assigned. KEGG R08856.
- ditrans,octacis-undecaprenyl phosphate + UDP-N-acetylmuramoyl-L-alanyl-γ-D-glutamyl-L-lysyl-D-alanine ⇌ N-acetylmuramoyl-L-alanyl-γ-D-glutamyl-L-lysyl- D-alanyl-diphosphoundecaprenol + UMP(2-) in the intracellular. MNXR37391_i (EC 2.7.8.13), encoded by MetaCyc_GJDX_1647_MONOMER.
- H(+) + N-acetylmuramoyl-L-alanyl-D-glutamyl-L-lysyl-D-alanine-diphosphoundecaprenyl-N-acetylglucosamine + UDP ⇌ N-acetylmuramoyl-L-alanyl-γ-D-glutamyl-L-lysyl- D-alanyl-diphosphoundecaprenol + UDP-N-acetyl-alpha-D-glucosamine(2-) in the intracellular. MNXR62354_i (EC 2.4.1.227), encoded by MetaCyc_GJDX_1643_MONOMER.